One subsystem of Path2Models BMID000000142835, a genome-scale metabolic model of Helicobacter pylori (strain 52): 12 reactions and 13 genes.
The model assigns no subsystems; reactions are grouped by the KEGG pathway of their KEGG reaction, so a group may be only a fragment of its pathway. Arrows are two-way because the pipeline did not curate directions.

1. protoheme ferro-lyase (protoporphyrin-forming), EC 4.99.1.1
   2 H(+) + heme b <=> Fe(2+) + Protoporphyrin  (intracellular)
   Genes: HPKB_0964 or HPKB_1007

2. Fe(II):oxygen oxidoreductase, EC 1.16.3.1
   4 H(+) + 4 Fe(2+) + dioxygen <=> 4 Fe(3+) + 2 H2O  (intracellular)
   Genes: HPKB_0691

3. Uroporphyrinogen-III carboxy-lyase, EC 4.1.1.37
   4 H(+) + uroporphyrinogen III(8-) <=> 4 CO(2) + coproporphyrinogen III(4-)  (intracellular)
   Genes: HPKB_0738

4. coproporphyrinogen-III:S-adenosyl-L-methionine oxidoreductase(decarboxylating), EC 1.3.99.22
   2 CO(2) + 2 5'-deoxyadenosine + protoporphyrinogen(2-) + 2 L-methionine zwitterion <=> 2 S-adenosyl-L-methionine + coproporphyrinogen III(4-)  (intracellular)
   Genes: HPKB_0679 or HPKB_1162

5. Coproporphyrinogen:oxygen oxidoreductase(decarboxylating), EC 1.3.3.3
   2 H(+) + dioxygen + coproporphyrinogen III(4-) <=> 2 CO(2) + 2 H2O + protoporphyrinogen(2-)  (intracellular)
   Genes: HPKB_0679 or HPKB_1162

6. Uroporphyrinogen I carboxy-lyase, EC 4.1.1.37
   4 H(+) + uroporphyrinogen I <=> 4 CO(2) + coproporphyrinogen I  (intracellular)
   Genes: HPKB_0738

7. Hydroxymethylbilane hydro-lyase(cyclizing), EC 4.2.1.75
   H2O + uroporphyrinogen III(8-) <=> preuroporphyrinogen(8-)  (intracellular)
   Genes: HPKB_1160

8. porphobilinogen:(4-[2-carboxyethyl]-3-[carboxymethyl]pyrrol-2-yl)methyltransferase (hydrolysing), EC 2.5.1.61, 4.2.1.24, 4.3.1.8
   H2O + 4 porphobilinogen(1-) <=> 4 NH4(+) + preuroporphyrinogen(8-)  (intracellular)
   Genes: HPKB_0247

9. 5-aminolevulinate hydro-lyase (adding 5-aminolevulinate and cyclizing; porphobilinogen-forming), EC 4.2.1.24
   H(+) + 2 H2O + porphobilinogen(1-) <=> 2 5-aminolevulinate  (intracellular)
   Genes: HPKB_0170

10. (S)-4-Amino-5-oxopentanoate 4,5-aminomutase, EC 5.4.3.8
   5-aminolevulinate <=> (S)-4-amino-5-oxopentanoic acid zwitterion  (intracellular)
   Genes: HPKB_0317

11. L-glutamate-semialdehyde: NADP+ oxidoreductase(L-glutamyl-tRNA(Glu)-forming), EC 1.2.1.70
   H(+) + NADPH + L-glutamyl-tRNA(Glu) <=> (S)-4-amino-5-oxopentanoic acid zwitterion + NADP(+) + tRNA(Glu)  (intracellular)
   Genes: HPKB_0249

12. L-glutamate:tRNA(Glu) ligase (AMP-forming), EC 6.1.1.17, 6.1.1.24
   ATP + L-glutamate + tRNA(Glu) <=> diphosphate(3-) + AMP + L-glutamyl-tRNA(Glu)  (intracellular)
   Genes: HPKB_0457 or HPKB_0701

Subsystem: Porphyrin and chlorophyll metabolism